Generated by homology with MetaCyc database (JunGeng/Microbiota-D3): succinate fermentation to butanoate
Organism: Eubacterium limosum
3 reactions and 7 genes.

- 4-hydroxybutanoate + acetyl-CoA -> 4-hydroxybutanoyl-CoA + acetate in the system. 4-hydroxybutyrate coenzyme A transferase;4-hydroxybutyrate CoA-transferase, encoded by B2M23_RS20600 or B2M23_RS09110.
- 4-hydroxybutanoyl-CoA -> crotonyl-CoA + H2O in the system. 4-hydroxybutanoyl-CoA dehydratase;4-hydroxybutyryl-CoA dehydratase (EC 4.2.1.120), encoded by B2M23_RS04445.
- butanoyl-CoA + ETF-Oxidized + H+ <-> crotonyl-CoA + ETF-Reduced in the system. butyryl-CoA dehydrogenase;butanoyl-CoA dehydrogenase (EC 1.3.8.1), encoded by B2M23_RS01175 or B2M23_RS07580 or WP_081571093.1 or B2M23_RS14810. PMID 13130521, 13319294, 13130522, 7601336.